Oxidative Phosphorylation in Escherichia coli str. K-12 substr. MG1655
Subsystem of iJO1366b (sDiegoMart/coralme), a genome-scale metabolic model of Escherichia coli str. K-12 substr. MG1655. It holds 51 reactions and 94 genes.

1. ATP synthase (four protons for one ATP) (periplasm) (ATPS4rpp), EC 3.6.3.14
   4 H+ [periplasm] + ADP [cytosol] + Phosphate [cytosol] <-> H2O [cytosol] + ATP [cytosol] + 3 H+ [cytosol]
   Genes: atpF [b3736] and atpC [b3731] and atpH [b3735] and atpI [b3739] and atpA [b3734] and atpG [b3733] and atpB [b3738] and atpE [b3737] and atpD [b3732] or atpG [b3733] and atpB [b3738] and atpD [b3732] and atpF [b3736] and atpC [b3731] and atpH [b3735] and atpE [b3737] and atpA [b3734]

2. gamma-butyrobetainyl-CoA: carnitine CoA transferase (CRNBTCT), EC 2.8.3.21
   L-Carnitine + gamma-butyrobetainyl-CoA <-> L-Carnitinyl-CoA + gamma-butyrobetaine  (cytosol)
   Genes: caiB [b0038]

3. carnitine-CoA racemase (CRNCAR), EC 5.1.1
   L-Carnitinyl-CoA <-> D-carnitinyl-CoA  (cytosol)
   Genes: caiD [b0036]

4. crotonobetainyl-CoA: carnitine CoA transferase (CRNCBCT), EC 2.8.3.21
   L-Carnitine + crotonobetainyl-CoA <-> L-Carnitinyl-CoA + crotonobetaine  (cytosol)
   Genes: caiB [b0038]

5. Carnityl-CoA dehydratse (CRNCDH), EC 4.2.1.149
   L-Carnitinyl-CoA <-> crotonobetainyl-CoA + H2O  (cytosol)
   Genes: caiD [b0036]

6. Crotonobetaine-CoA Ligase (CTBTCAL2)
   ATP + Coenzyme A + crotonobetaine -> ADP + crotonobetainyl-CoA + Phosphate  (cytosol)
   Genes: caiC [b0037]

7. Carnitine-CoA Ligase (CRNCAL2)
   L-Carnitine + ATP + Coenzyme A -> L-Carnitinyl-CoA + ADP + Phosphate  (cytosol)
   Genes: caiC [b0037]

8. D-Carnitine-CoA Ligase (CRNDCAL2)
   ATP + Coenzyme A + D-Carnitine -> D-carnitinyl-CoA + ADP + Phosphate  (cytosol)
   Genes: caiC [b0037]

9. cytochrome oxidase bd (ubiquinol-8: 2 protons) (periplasm) (CYTBDpp)
   0.5 O2 [cytosol] + Ubiquinol-8 [cytosol] + 2 H+ [cytosol] -> H2O [cytosol] + 2 H+ [periplasm] + Ubiquinone-8 [cytosol]
   Genes: appC [b0978] and appB [b0979] or cydA [b0733] and cydB [b0734]

10. cytochrome oxidase bo3 (ubiquinol-8: 4 protons) (periplasm) (CYTBO3_4pp)
   0.5 O2 [cytosol] + Ubiquinol-8 [cytosol] + 4 H+ [cytosol] -> H2O [cytosol] + 4 H+ [periplasm] + Ubiquinone-8 [cytosol]
   Genes: cyoD [b0429] and cyoB [b0431] and cyoC [b0430] and cyoA [b0432]

11. formate dehydrogenase (quinone-8) (periplasm) (FDH4pp)
   Formate [periplasm] + 2 H+ [cytosol] + Ubiquinone-8 [cytosol] -> H+ [periplasm] + CO2 [periplasm] + Ubiquinol-8 [cytosol]
   Genes: fdoI [b3892] and fdoH [b3893] and fdoG [b3894] or fdnH [b1475] and fdnG [b1474] and fdnI [b1476]

12. glycerol-3-phosphate dehydrogenase (ubiquinone-8) (G3PD5)
   Glycerol 3-phosphate + Ubiquinone-8 -> Ubiquinol-8 + Dihydroxyacetone phosphate  (cytosol)
   Genes: glpA [b2241] and glpB [b2242] and glpC [b2243] or glpD [b3426]

13. Glucose dehydrogenase (ubiquinone-8 as acceptor) (periplasm) (GLCDpp)
   D-Glucose [periplasm] + H2O [periplasm] + Ubiquinone-8 [cytosol] -> D-Gluconate [periplasm] + H+ [periplasm] + Ubiquinol-8 [cytosol]
   Genes: gcd [b0124] or yliI [b0837]

14. hydrogenase (ubiquinone-8: 2 protons) (periplasm) (HYD1pp)
   H2 [cytosol] + 2 H+ [cytosol] + Ubiquinone-8 [cytosol] -> Ubiquinol-8 [cytosol] + 2 H+ [periplasm]
   Genes: hyaC [b0974] and hyaA [b0972] and hyaB [b0973] or hybC [b2994] and hybB [b2995] and hybA [b2996] and hybO [b2997] or hycB [b2724] and hycD [b2722] and hycG [b2719] and hycF [b2720] and hycC [b2723] and hycE [b2721]

15. L-Lactate dehydrogenase (ubiquinone) (L__LACD2)
   L-Lactate + Ubiquinone-8 -> Ubiquinol-8 + Pyruvate  (cytosol)
   Genes: lldD [b3605] or ykgF [b0307] and ykgE [b0306] and ykgG [b0308]

16. pyruvate oxidase (POX)
   H2O + Pyruvate + Ubiquinone-8 -> Ubiquinol-8 + Acetate + CO2  (cytosol)
   Genes: poxB [b0871]

17. D-lactate dehydrogenase (LDH_D2)
   D-Lactate + Ubiquinone-8 -> Ubiquinol-8 + Pyruvate  (cytosol)
   Genes: dld [b2133]

18. NADH dehydrogenase (ubiquinone-8 & 3 protons) (periplasm) (NADH16pp), EC 1.6.5.3
   4 H+ [cytosol] + Nicotinamide adenine dinucleotide - reduced [cytosol] + Ubiquinone-8 [cytosol] -> 3 H+ [periplasm] + Ubiquinol-8 [cytosol] + Nicotinamide adenine dinucleotide [cytosol]
   Genes: nuoA [b2288] and nuoG [b2283] and nuoF [b2284] and nuoM [b2277] and nuoJ [b2280] and nuoE [b2285] and nuoK [b2279] and nuoI [b2281] and nuoC [b2286] and nuoL [b2278] and nuoH [b2282] and nuoN [b2276] and nuoB [b2287]

19. NADH dehydrogenase (ubiquinone-8 ) (NADH5)
   Nicotinamide adenine dinucleotide - reduced + H+ + Ubiquinone-8 -> Ubiquinol-8 + Nicotinamide adenine dinucleotide  (cytosol)
   Genes: ndh [b1109]

20. NADPH Quinone Reductase (Ubiquinone-8) (NADPHQR2)
   Nicotinamide adenine dinucleotide phosphate - reduced + H+ + Ubiquinone-8 -> Ubiquinol-8 + Nicotinamide adenine dinucleotide phosphate  (cytosol)
   Genes: mdaB [b3028]

21. NAD transhydrogenase (NADTRHD), EC 1.6.1.1, 1.6.1.2, 1.6.1.3
   Nicotinamide adenine dinucleotide phosphate - reduced + Nicotinamide adenine dinucleotide -> Nicotinamide adenine dinucleotide phosphate + Nicotinamide adenine dinucleotide - reduced  (cytosol)
   Genes: sthA [b3962] or pntB [b1602] and pntA [b1603]

22. Nitrate reductase (Ubiquinol-8) (periplasm) (NO3R1pp)
   Nitrate [cytosol] + Ubiquinol-8 [cytosol] + 2 H+ [cytosol] -> H2O [cytosol] + 2 H+ [periplasm] + Ubiquinone-8 [cytosol] + Nitrite [cytosol]
   Genes: narZ [b1468] and narV [b1465] and narY [b1467] or narI [b1227] and narH [b1225] and narG [b1224]

23. nitrite Reductase (NADH) (NTRIR2x), EC 1.7.1.15, 1.7.1.4
   5 H+ + 3 Nicotinamide adenine dinucleotide - reduced + Nitrite -> 2 H2O + 3 Nicotinamide adenine dinucleotide + Ammonium  (cytosol)
   Genes: nirB [b3365] and nirD [b3366]

24. polyphosphate kinase (PPK2r)
   Diphosphate + ATP <-> Inorganic triphosphate + ADP  (cytosol)
   Genes: ppk [b2501]

25. polyphosphate kinase (PPKr)
   Phosphate + ATP <-> Diphosphate + ADP  (cytosol)
   Genes: ppk [b2501]

26. quinol monooxygenase (Ubiquinol-8) (QMO2)
   Ubiquinol-8 + 2 O2 -> 2 Superoxide anion + 2 H+ + Ubiquinone-8  (cytosol)
   Genes: ygiN [b3029]

27. succinate dehydrogenase (irreversible) (SUCDi)
   Succinate + Ubiquinone-8 -> Ubiquinol-8 + Fumarate  (cytosol)
   Genes: sdhC [b0721] and sdhA [b0723] and sdhD [b0722] and sdhB [b0724]

28. NAD(P) transhydrogenase (periplasm) (THD2pp), EC 1.6.1.1
   Nicotinamide adenine dinucleotide phosphate [cytosol] + 2 H+ [periplasm] + Nicotinamide adenine dinucleotide - reduced [cytosol] -> Nicotinamide adenine dinucleotide phosphate - reduced [cytosol] + 2 H+ [cytosol] + Nicotinamide adenine dinucleotide [cytosol]
   Genes: pntB [b1602] and pntA [b1603]

29. cytochrome oxidase bd (menaquinol-8: 2 protons) (periplasm) (CYTBD2pp)
   0.5 O2 [cytosol] + 2 H+ [cytosol] + Menaquinol 8 [cytosol] -> H2O [cytosol] + Menaquinone 8 [cytosol] + 2 H+ [periplasm]
   Genes: appC [b0978] and appB [b0979]

30. Formate Dehydrogenase (menaquinone-8) (periplasm) (FDH5pp)
   Menaquinone 8 [cytosol] + Formate [periplasm] + 2 H+ [cytosol] -> H+ [periplasm] + CO2 [periplasm] + Menaquinol 8 [cytosol]
   Genes: fdnH [b1475] and fdnG [b1474] and fdnI [b1476] or fdoI [b3892] and fdoH [b3893] and fdoG [b3894]

31. Dimethyl sulfoxide reductase (Menaquinol 8) (DMSOR1)
   Dimethyl sulfoxide + Menaquinol 8 -> Menaquinone 8 + H2O + Dimethyl sulfide  (cytosol)
   Genes: ynfE [b1587] and ynfH [b1590] and ynfF [b1588] and ynfG [b1589] or dmsC [b0896] and dmsB [b0895] and dmsA [b0894]

32. glycerol-3-phosphate dehydrogenase (menaquinone-8) (G3PD6)
   Glycerol 3-phosphate + Menaquinone 8 -> Dihydroxyacetone phosphate + Menaquinol 8  (cytosol)
   Genes: glpA [b2241] and glpB [b2242] and glpC [b2243]

33. Dimethyl sulfoxide reductase (Menaquinol 8) (periplasm) (DMSOR1pp)
   Dimethyl sulfoxide [periplasm] + Menaquinol 8 [cytosol] -> Dimethyl sulfide [periplasm] + Menaquinone 8 [cytosol] + H2O [periplasm]
   Genes: torZ [b1872] and torY [b1873]

34. Hydrogenase (menaquinone8: 2 protons) (periplasm) (HYD2pp)
   Menaquinone 8 [cytosol] + H2 [cytosol] + 2 H+ [cytosol] -> Menaquinol 8 [cytosol] + 2 H+ [periplasm]
   Genes: hyaC [b0974] and hyaA [b0972] and hyaB [b0973] or hybC [b2994] and hybB [b2995] and hybA [b2996] and hybO [b2997]

35. Nitrate reductase (Menaquinol-8) (periplasm) (NO3R2pp)
   Nitrate [cytosol] + Menaquinol 8 [cytosol] + 2 H+ [cytosol] -> H2O [cytosol] + Menaquinone 8 [cytosol] + 2 H+ [periplasm] + Nitrite [cytosol]
   Genes: narZ [b1468] and narV [b1465] and narY [b1467] or narI [b1227] and narH [b1225] and narG [b1224]

36. L-Lactate dehydrogenase (menaquinone) (L__LACD3)
   L-Lactate + Menaquinone 8 -> Pyruvate + Menaquinol 8  (cytosol)
   Genes: lldD [b3605] or ykgF [b0307] and ykgE [b0306] and ykgG [b0308]

37. quinol monooxygenase (menaquinol 8) (QMO3)
   2 O2 + Menaquinol 8 -> Menaquinone 8 + 2 H+ + 2 Superoxide anion  (cytosol)
   Genes: ygiN [b3029]

38. NADH dehydrogenase (menaquinone-8 & 0 protons) (NADH10)
   Nicotinamide adenine dinucleotide - reduced + Menaquinone 8 + H+ -> Menaquinol 8 + Nicotinamide adenine dinucleotide  (cytosol)
   Genes: ndh [b1109]

39. Trimethylamine N-oxide reductase (menaquinol 8) (TMAOR1)
   H+ + Trimethylamine N-oxide + Menaquinol 8 -> H2O + Menaquinone 8 + trimethylamine  (cytosol)
   Genes: dmsC [b0896] and dmsB [b0895] and dmsA [b0894] or ynfE [b1587] and ynfH [b1590] and ynfF [b1588] and ynfG [b1589]

40. NADH dehydrogenase (menaquinone-8 & 3 protons) (periplasm) (NADH17pp), EC 1.6.5.3
   Menaquinone 8 [cytosol] + 4 H+ [cytosol] + Nicotinamide adenine dinucleotide - reduced [cytosol] -> 3 H+ [periplasm] + Nicotinamide adenine dinucleotide [cytosol] + Menaquinol 8 [cytosol]
   Genes: nuoA [b2288] and nuoG [b2283] and nuoF [b2284] and nuoM [b2277] and nuoJ [b2280] and nuoE [b2285] and nuoK [b2279] and nuoI [b2281] and nuoC [b2286] and nuoL [b2278] and nuoH [b2282] and nuoN [b2276] and nuoB [b2287]

41. Trimethylamine N-oxide reductase (menaquinol 8) (periplasm) (TMAOR1pp)
   H+ [periplasm] + Trimethylamine N-oxide [periplasm] + Menaquinol 8 [cytosol] -> Menaquinone 8 [cytosol] + trimethylamine [periplasm] + H2O [periplasm]
   Genes: torC [b0996] and torA [b0997] or torZ [b1872] and torY [b1873]

42. NADPH Quinone Reductase (Menaquinone-8) (NADPHQR3)
   Nicotinamide adenine dinucleotide phosphate - reduced + Menaquinone 8 + H+ -> Nicotinamide adenine dinucleotide phosphate + Menaquinol 8  (cytosol)
   Genes: mdaB [b3028]

43. Dimethyl sulfoxide reductase (Demethylmenaquinol 8) (DMSOR2)
   Dimethyl sulfoxide + 2-Demethylmenaquinol 8 -> H2O + Dimethyl sulfide + 2-Demethylmenaquinone 8  (cytosol)
   Genes: dmsC [b0896] and dmsB [b0895] and dmsA [b0894]

44. glycerol-3-phosphate dehydrogenase (demethylmenaquinone-8) (G3PD7), EC 1.1.99.5
   Glycerol 3-phosphate + 2-Demethylmenaquinone 8 -> Dihydroxyacetone phosphate + 2-Demethylmenaquinol 8  (cytosol)
   Genes: glpA [b2241] and glpB [b2242] and glpC [b2243]

45. Dimethyl sulfoxide reductase (Demethylmenaquinol 8) (periplasm) (DMSOR2pp)
   Dimethyl sulfoxide [periplasm] + 2-Demethylmenaquinol 8 [cytosol] -> Dimethyl sulfide [periplasm] + 2-Demethylmenaquinone 8 [cytosol] + H2O [periplasm]
   Genes: torZ [b1872] and torY [b1873]

46. Hydrogenase (Demethylmenaquinone-8: 2 protons) (periplasm) (HYD3pp), EC 1.18.99.1
   H2 [cytosol] + 2 H+ [cytosol] + 2-Demethylmenaquinone 8 [cytosol] -> 2-Demethylmenaquinol 8 [cytosol] + 2 H+ [periplasm]
   Genes: hyaC [b0974] and hyaA [b0972] and hyaB [b0973] or hybC [b2994] and hybB [b2995] and hybA [b2996] and hybO [b2997]

47. Trimethylamine N-oxide reductase (demethylmenaquinol 8) (TMAOR2)
   2-Demethylmenaquinol 8 + H+ + Trimethylamine N-oxide -> H2O + 2-Demethylmenaquinone 8 + trimethylamine  (cytosol)
   Genes: dmsC [b0896] and dmsB [b0895] and dmsA [b0894]

48. NADH dehydrogenase (demethylmenaquinone-8 & 3 protons) (periplasm) (NADH18pp), EC 1.6.5.3
   2-Demethylmenaquinone 8 [cytosol] + 4 H+ [cytosol] + Nicotinamide adenine dinucleotide - reduced [cytosol] -> 3 H+ [periplasm] + 2-Demethylmenaquinol 8 [cytosol] + Nicotinamide adenine dinucleotide [cytosol]
   Genes: nuoA [b2288] and nuoG [b2283] and nuoF [b2284] and nuoM [b2277] and nuoJ [b2280] and nuoE [b2285] and nuoK [b2279] and nuoI [b2281] and nuoC [b2286] and nuoL [b2278] and nuoH [b2282] and nuoN [b2276] and nuoB [b2287]

49. Trimethylamine N-oxide reductase (demethylmenaquinol 8) (periplasm) (TMAOR2pp)
   H+ [periplasm] + Trimethylamine N-oxide [periplasm] + 2-Demethylmenaquinol 8 [cytosol] -> 2-Demethylmenaquinone 8 [cytosol] + H2O [periplasm] + trimethylamine [periplasm]
   Genes: torC [b0996] and torA [b0997] or torZ [b1872] and torY [b1873]

50. NADH dehydrogenase (demethylmenaquinone-8 & 0 protons) (NADH9)
   Nicotinamide adenine dinucleotide - reduced + H+ + 2-Demethylmenaquinone 8 -> 2-Demethylmenaquinol 8 + Nicotinamide adenine dinucleotide  (cytosol)
   Genes: ndh [b1109]

51. NADPH Quinone Reductase (2-Demethylmenaquinone-8) (NADPHQR4)
   Nicotinamide adenine dinucleotide phosphate - reduced + H+ + 2-Demethylmenaquinone 8 -> Nicotinamide adenine dinucleotide phosphate + 2-Demethylmenaquinol 8  (cytosol)
   Genes: mdaB [b3028]

Genes: atpF, atpC, atpH, atpI, atpA, atpG, atpB, atpE, atpD, caiB, caiC, caiD, appC, appB, cydA, cydB, cyoD, cyoB, cyoC, cyoA, ynfE, ynfH, ynfF, ynfG, dmsC, dmsB, dmsA, torZ, torY, fdoI, fdoH, fdoG, fdnH, fdnG, fdnI, glpA, glpB, glpC, glpD, gcd, yliI, hyaC, hyaA, hyaB, hybC, hybB, hybA, hybO, hycB, hycD, hycG, hycF, hycC, hycE, lldD, ykgF, ykgE, ykgG, dld, ndh, nuoA, nuoG, nuoF, nuoM, nuoJ, nuoE, nuoK, nuoI, nuoC, nuoL, nuoH, nuoN, nuoB, mdaB, sthA, pntB, pntA, narZ, narV, narY, narI, narH, narG, nirB, nirD, poxB, ppk, ygiN, sdhC, sdhA, sdhD, sdhB, torC, torA